TBepi4208_SEED_model (joshamilton/Hamilton_acI_2017): Reactions with no subsystem (part 2 of 2)
Organism: an organism or community that the file does not name
188 reactions and 121 genes.

88. 15-methyl-3-oxo-hexa-decanoyl-ACP:NADP+ oxidoreductase, EC 1.1.1.0
   15-methyl-3-oxo-hexa-decanoyl-ACP + H+ + NADPH ⇌ NADP + 15-methyl-3-hydroxy-hexa-decanoyl-ACP  (cytosol_0)
   Genes: TBepi4208_CDS_1930 or TBepi4208_CDS_1706 or TBepi4208_CDS_1208

89. 1-octadec-7-enoyl-sn-glycerol 3-phosphate O-acyltransferase (n-C18:1), EC 2.3.1.51
   1-octadec-11-enoyl-sn-glycerol 3-phosphate + Octadecenoyl-ACP → ACP + 1,2-dioctadec-11-enoyl-sn-glycerol 3-phosphate  (cytosol_0)
   Genes: TBepi4208_CDS_1347 or TBepi4208_CDS_1172

90. CDP-diacylglycerol synthetase (n-C18:1), EC 2.7.7.41
   1,2-dioctadec-11-enoyl-sn-glycerol 3-phosphate + CTP ⇌ CDP-1,2-dioctadec-11-enoylglycerol + PPi  (cytosol_0)
   Genes: TBepi4208_CDS_1299

91. Phosphatidylglycerol synthase (n-C18:1), EC 2.7.8.5
   CDP-1,2-dioctadec-11-enoylglycerol + Glycerol-3-phosphate ⇌ Phosphatidylglycerophosphate dioctadec-11-enoyl + CMP  (cytosol_0)
   Genes: TBepi4208_CDS_1691 or TBepi4208_CDS_1962

92. 6-methyl-trans-oct-2-enoyl-ACP:NAD+ oxidoreductase (A-specific), EC 1.3.1.0
   H+ + NADH + 6-methyl-trans-oct-2-enoyl-ACP → 6-methyl-octanoyl-ACP + NAD  (cytosol_0)
   Genes: TBepi4208_CDS_1929

93. 6-methyl-octanoyl-ACP:malonyl-[acyl-carrier-protein] C-acyltransferase (decarboxylating), EC 2.3.1.0
   H+ + 6-methyl-octanoyl-ACP + Malonyl-acyl-carrierprotein- → ACP + CO2 + 8-methyl-3-oxo-decanoyl-ACP  (cytosol_0)
   Genes: TBepi4208_CDS_1190 and TBepi4208_CDS_1188

94. 8-methyl-3-oxo-decanoyl-ACP:NADP+ oxidoreductase, EC 1.1.1.0
   H+ + 8-methyl-3-oxo-decanoyl-ACP + NADPH ⇌ NADP + 8-methyl-3-hydroxy-decanoyl-ACP  (cytosol_0)
   Genes: TBepi4208_CDS_1930 or TBepi4208_CDS_1706 or TBepi4208_CDS_1208

95. succinate dehyrdogenase
   Ubiquinone-8 + FADH2 → FAD + Ubiquinol-8  (cytosol_0)
   Genes: TBepi4208_CDS_2014 and TBepi4208_CDS_2015

96. 1-tetradecanoyl-sn-glycerol 3-phosphate O-acyltransferase (n-C12:0), EC 2.3.1.51
   1-dodecanoyl-sn-glycerol 3-phosphate + Dodecanoyl-ACP → 1,2-didodecanoyl-sn-glycerol 3-phosphate + ACP  (cytosol_0)
   Genes: TBepi4208_CDS_1347 or TBepi4208_CDS_1172

97. CDP-diacylglycerol synthetase (n-C12:0), EC 2.7.7.41
   1,2-didodecanoyl-sn-glycerol 3-phosphate + CTP ⇌ PPi + CDP-1,2-didodecanoylglycerol  (cytosol_0)
   Genes: TBepi4208_CDS_1299

98. Phosphatidylglycerol synthase (n-C12:0), EC 2.7.8.5
   Glycerol-3-phosphate + CDP-1,2-didodecanoylglycerol ⇌ Phosphatidylglycerophosphate didodecanoyl + CMP  (cytosol_0)
   Genes: TBepi4208_CDS_1691 or TBepi4208_CDS_1962

99. 10-methyl-trans-dodec-2-enoyl-ACP:NAD+ oxidoreductase (A-specific), EC 1.3.1.0
   H+ + NADH + 10-methyl-trans-dodec-2-enoyl-ACP → 10-methyl-dodecanoyl-ACP + NAD  (cytosol_0)
   Genes: TBepi4208_CDS_1929

100. 10-methyl-dodecanoyl-ACP:malonyl-[acyl-carrier-protein] C-acyltransferase (decarboxylating), EC 2.3.1.0
   10-methyl-dodecanoyl-ACP + H+ + Malonyl-acyl-carrierprotein- → ACP + CO2 + 12-methyl-3-oxo-tetra-decanoyl-ACP  (cytosol_0)
   Genes: TBepi4208_CDS_1190 and TBepi4208_CDS_1188

101. 12-methyl-3-oxo-tetra-decanoyl-ACP:NADP+ oxidoreductase, EC 1.1.1.0
   H+ + 12-methyl-3-oxo-tetra-decanoyl-ACP + NADPH ⇌ 12-methyl-3-hydroxy-tetra-decanoyl-ACP + NADP  (cytosol_0)
   Genes: TBepi4208_CDS_1930 or TBepi4208_CDS_1706 or TBepi4208_CDS_1208

102. Glycerophosphodiester phosphodiesterase (Glycerophosphoglycerol), EC 3.1.4.46
   H2O + Glycerophosphoglycerol → Glycerol-3-phosphate + Glycerol  (cytosol_0)
   Genes: TBepi4208_CDS_1592

103. Phosphatidylglycerol synthase (n-C16:0), EC 2.7.8.5
   Glycerol-3-phosphate + CDP-1,2-dihexadecanoylglycerol ⇌ Phosphatidylglycerophosphate dihexadecanoyl + CMP  (cytosol_0)
   Genes: TBepi4208_CDS_1691 or TBepi4208_CDS_1962

104. Phosphatidylglycerol synthase (n-C14:1), EC 2.7.8.5
   Glycerol-3-phosphate + CDP-1,2-ditetradec-7-enoylglycerol ⇌ Phosphatidylglycerophosphate ditetradec-7-enoyl + CMP  (cytosol_0)
   Genes: TBepi4208_CDS_1691 or TBepi4208_CDS_1962

105. Phosphatidylglycerol synthase (n-C16:1), EC 2.7.8.5
   Glycerol-3-phosphate + CDP-1,2-dihexadec-9-enoylglycerol ⇌ Phosphatidylglycerophosphate dihexadec-9-enoyl + CMP  (cytosol_0)
   Genes: TBepi4208_CDS_1691 or TBepi4208_CDS_1962

106. 2-Acetolactate methylmutase, EC 5.4.99.3
   ALCTT ⇌ 2-Oxo-3-hydroxyisovalerate  (cytosol_0)
   Genes: TBepi4208_CDS_1869

107. PPTT, EC 2.5.1.33
   pendp + Isopentenyldiphosphate → all-trans-Hexaprenyl diphosphate + PPi  (cytosol_0)
   Genes: TBepi4208_CDS_1710

108. trans-hexaprenyltranstransferase, EC 2.5.1.30
   all-trans-Hexaprenyl diphosphate + Isopentenyldiphosphate → all-trans-Heptaprenyl diphosphate + PPi  (cytosol_0)
   Genes: TBepi4208_CDS_1710

109. rxn12008, EC 2.5.1.-
   Isopentenyldiphosphate + all-trans-Heptaprenyl diphosphate → Farnesylfarnesylgeraniol + PPi  (cytosol_0)
   Genes: TBepi4208_CDS_1710

110. (E)-octaprenyl-diphosphate:isopentenyl-diphosphate, EC 2.5.1.11
   Isopentenyldiphosphate + Farnesylfarnesylgeraniol → PPi + Solanesyl diphosphate  (cytosol_0)
   Genes: TBepi4208_CDS_1710

111. palmitoyl-1-acylglycerol-3-phosphate O-acyltransferase, EC 2.3.1.51
   Palmitoyl-CoA + 1-hexadecanoyl-sn-glycerol 3-phosphate → 1,2-dihexadecanoyl-sn-glycerol 3-phosphate + CoA  (cytosol_0)
   Genes: TBepi4208_CDS_1347 or TBepi4208_CDS_1172

112. CDP-diacylglycerol synthetase (n-C16:0), EC 2.7.7.41
   1,2-dihexadecanoyl-sn-glycerol 3-phosphate + CTP ⇌ PPi + CDP-1,2-dihexadecanoylglycerol  (cytosol_0)
   Genes: TBepi4208_CDS_1299

113. isohexadecanoyl-lipoteichoic acid synthesis (n=24), linked, N-acetylglucosamine substituted, EC 2.7.8.-
   Isohexadecanoyllipoteichoic acid (n=24), linked, unsubstituted + 24 UDP-N-acetylglucosamine ⇌ 24 UDP + Isohexadecanoyllipoteichoic acid (n=24), linked, N-acetyl-D-glucosamine  (cytosol_0)
   Genes: TBepi4208_CDS_1258

114. stearoyl-lipoteichoic acid synthesis (n=24), linked, N-acetylglucosamine substituted, EC 2.7.8.-
   Stearoyllipoteichoic acid (n=24), linked, unsubstituted + 24 UDP-N-acetylglucosamine ⇌ 24 UDP + Stearoyllipoteichoic acid (n=24), linked, N-acetyl-D-glucosamine  (cytosol_0)
   Genes: TBepi4208_CDS_1258

115. 7-methyl-trans-oct-2-enoyl-ACP:NAD+ oxidoreductase (A-specific), EC 1.3.1.0
   7-methyl-trans-oct-2-enoyl-ACP + H+ + NADH → NAD + 7-methyl-octanoyl-ACP  (cytosol_0)
   Genes: TBepi4208_CDS_1929

116. 7-methyl-octanoyl-ACP:malonyl-[acyl-carrier-protein] C-acyltransferase (decarboxylating), EC 2.3.1.0
   H+ + Malonyl-acyl-carrierprotein- + 7-methyl-octanoyl-ACP → 9-methyl-3-oxo-decanoyl-ACP + ACP + CO2  (cytosol_0)
   Genes: TBepi4208_CDS_1190 and TBepi4208_CDS_1188

117. 9-methyl-3-oxo-decanoyl-ACP:NADP+ oxidoreductase, EC 1.1.1.0
   9-methyl-3-oxo-decanoyl-ACP + H+ + NADPH ⇌ NADP + 9-methyl-3-hydroxy-decanoyl-ACP  (cytosol_0)
   Genes: TBepi4208_CDS_1930 or TBepi4208_CDS_1706 or TBepi4208_CDS_1208

118. 15-methyl-trans-hexa-dec-2-enoyl-ACP:NAD+ oxidoreductase (A-specific), EC 1.3.1.0
   H+ + NADH + 15-methyl-trans-hexa-dec-2-enoyl-ACP → NAD + 15-methyl-hexa-decanoyl-ACP  (cytosol_0)
   Genes: TBepi4208_CDS_1929

119. Dihydrolipoamide:NAD+ oxidoreductase, EC 1.8.1.4
   Dihydrolipoamide + NAD ⇌ Lipoamide + H+ + NADH  (cytosol_0)
   Genes: TBepi4208_CDS_1581

120. hydrogen peroxide reductase (thioredoxin), EC 1.11.1.-
   trdrd + H2O2 → trdox + 2 H2O  (cytosol_0)
   Genes: TBepi4208_CDS_1488

121. 4-methyl-trans-hex-2-enoyl-ACP:NAD+ oxidoreductase (A-specific), EC 1.3.1.0
   H+ + 4-methyl-trans-hex-2-enoyl-ACP + NADH → NAD + 4-methyl-hexanoyl-ACP  (cytosol_0)
   Genes: TBepi4208_CDS_1929

122. 4-methyl-hexanoyl-ACP:malonyl-[acyl-carrier-protein] C-acyltransferase (decarboxylating), EC 2.3.1.0
   H+ + Malonyl-acyl-carrierprotein- + 4-methyl-hexanoyl-ACP → ACP + CO2 + 6-methyl-3-oxo-octanoyl-ACP  (cytosol_0)
   Genes: TBepi4208_CDS_1190 and TBepi4208_CDS_1188

123. 6-methyl-3-oxo-octanoyl-ACP:NADP+ oxidoreductase, EC 1.1.1.0
   H+ + 6-methyl-3-oxo-octanoyl-ACP + NADPH ⇌ 6-methyl-3-hydroxy-octanoyl-ACP + NADP  (cytosol_0)
   Genes: TBepi4208_CDS_1930 or TBepi4208_CDS_1706 or TBepi4208_CDS_1208

124. RNA transcription
   → RNA transcription  (cytosol_0)
   Genes: unknown gene and TBepi4208_CDS_1101 and TBepi4208_CDS_1497 and unknown genes and TBepi4208_CDS_1323 and unknown genes and TBepi4208_CDS_1160 and TBepi4208_CDS_1523

125. 1-hexadecanoyl-sn-glycerol 3-phosphate O-acyltransferase (n-C16:0), EC 2.3.1.51
   1-hexadecanoyl-sn-glycerol 3-phosphate + Palmitoyl-ACP → ACP + 1,2-dihexadecanoyl-sn-glycerol 3-phosphate  (cytosol_0)
   Genes: TBepi4208_CDS_1347 or TBepi4208_CDS_1172

126. 12-methyl-trans-tridec-2-enoyl-ACP:NAD+ oxidoreductase (A-specific), EC 1.3.1.0
   H+ + NADH + 12-methyl-trans-tridec-2-enoyl-ACP → 12-methyl-tridecanoyl-ACP + NAD  (cytosol_0)
   Genes: TBepi4208_CDS_1929

127. 12-methyl-tridecanoyl-ACP:malonyl-[acyl-carrier-protein] C-acyltransferase (decarboxylating), EC 2.3.1.0
   H+ + 12-methyl-tridecanoyl-ACP + Malonyl-acyl-carrierprotein- → ACP + CO2 + 14-methyl-3-oxo-pentadecanoyl-ACP  (cytosol_0)
   Genes: TBepi4208_CDS_1190 and TBepi4208_CDS_1188

128. 14-methyl-3-oxo-pentadecanoyl-ACP:NADP+ oxidoreductase, EC 1.1.1.0
   H+ + 14-methyl-3-oxo-pentadecanoyl-ACP + NADPH ⇌ NADP + 14-methyl-3-hydroxy-pentadecanoyl-ACP  (cytosol_0)
   Genes: TBepi4208_CDS_1930 or TBepi4208_CDS_1706 or TBepi4208_CDS_1208

129. 9-methyl-trans-dec-2-enoyl-ACP:NAD+ oxidoreductase (A-specific), EC 1.3.1.0
   H+ + NADH + 9-methyl-trans-dec-2-enoyl-ACP → 9-methyl-decanoyl-ACP + NAD  (cytosol_0)
   Genes: TBepi4208_CDS_1929

130. 9-methyl-decanoyl-ACP:malonyl-[acyl-carrier-protein] C-acyltransferase (decarboxylating), EC 2.3.1.0
   9-methyl-decanoyl-ACP + H+ + Malonyl-acyl-carrierprotein- → ACP + CO2 + 11-methyl-3-oxo-dodecanoyl-ACP  (cytosol_0)
   Genes: TBepi4208_CDS_1190 and TBepi4208_CDS_1188

131. 11-methyl-3-oxo-dodecanoyl-ACP:NADP+ oxidoreductase, EC 1.1.1.0
   H+ + 11-methyl-3-oxo-dodecanoyl-ACP + NADPH ⇌ 11-methyl-3-hydroxy-dodecanoyl-ACP + NADP  (cytosol_0)
   Genes: TBepi4208_CDS_1930 or TBepi4208_CDS_1706 or TBepi4208_CDS_1208

132. L-Lactate dehydrogenase (ubiquinone), EC 1.1.2.3
   Ubiquinone-8 + L-Lactate → Ubiquinol-8 + Pyruvate  (cytosol_0)
   Genes: TBepi4208_CDS_1025 or TBepi4208_CDS_1707

133. 2-Acetolactate pyruvate-lyase (carboxylating), EC 2.2.1.6
   ALCTT + TPP ⇌ 2-Hydroxyethyl-ThPP + Pyruvate  (cytosol_0)
   Genes: TBepi4208_CDS_1867 and TBepi4208_CDS_1868

134. (S)-2-Aceto-2-hydroxybutanoate pyruvate-lyase (carboxylating), EC 2.2.1.6
   2-Hydroxyethyl-ThPP + 2-Oxobutyrate ⇌ 2-Aceto-2-hydroxybutanoate + TPP  (cytosol_0)
   Genes: TBepi4208_CDS_1867 and TBepi4208_CDS_1868

135. Cystathionine L-homocysteine-lyase (deaminating), EC 4.4.1.8
   H2O + Cystathionine → Pyruvate + NH3 + Homocysteine  (cytosol_0)
   Genes: TBepi4208_CDS_1395

136. 4-methyl-trans-pent-2-enoyl-ACP:NAD+ oxidoreductase (A-specific), EC 1.3.1.0
   H+ + NADH + 4-methyl-trans-pent-2-enoyl-ACP → NAD + 4-methyl-pentanoyl-ACP  (cytosol_0)
   Genes: TBepi4208_CDS_1929

137. 4-methyl-pentanoyl-ACP:malonyl-[acyl-carrier-protein] C-acyltransferase (decarboxylating), EC 2.3.1.0
   H+ + Malonyl-acyl-carrierprotein- + 4-methyl-pentanoyl-ACP → 6-methyl-3-oxo-heptanoyl-ACP + ACP + CO2  (cytosol_0)
   Genes: TBepi4208_CDS_1190 and TBepi4208_CDS_1188

138. 6-methyl-3-oxo-heptanoyl-ACP:NADP+ oxidoreductase, EC 1.1.1.0
   6-methyl-3-oxo-heptanoyl-ACP + H+ + NADPH ⇌ NADP + 6-methyl-3-hydroxy-heptanoyl-ACP  (cytosol_0)
   Genes: TBepi4208_CDS_1930 or TBepi4208_CDS_1706 or TBepi4208_CDS_1208

139. 6-methyl-trans-hept-2-enoyl-ACP:NAD+ oxidoreductase (A-specific), EC 1.3.1.0
   H+ + 6-methyl-trans-hept-2-enoyl-ACP + NADH → NAD + 6-methyl-heptanoyl-ACP  (cytosol_0)
   Genes: TBepi4208_CDS_1929

140. 6-methyl-heptanoyl-ACP:malonyl-[acyl-carrier-protein] C-acyltransferase (decarboxylating), EC 2.3.1.0
   H+ + Malonyl-acyl-carrierprotein- + 6-methyl-heptanoyl-ACP → 8-methyl-3-oxo-nonanoyl-ACP + ACP + CO2  (cytosol_0)
   Genes: TBepi4208_CDS_1190 and TBepi4208_CDS_1188

141. 8-methyl-3-oxo-nonanoyl-ACP:NADP+ oxidoreductase, EC 1.1.1.0
   8-methyl-3-oxo-nonanoyl-ACP + H+ + NADPH ⇌ 8-methyl-3-hydroxy-nonanoyl-ACP + NADP  (cytosol_0)
   Genes: TBepi4208_CDS_1930 or TBepi4208_CDS_1706 or TBepi4208_CDS_1208

142. 8-methyl-trans-dec-2-enoyl-ACP:NAD+ oxidoreductase (A-specific), EC 1.3.1.0
   8-methyl-trans-dec-2-enoyl-ACP + H+ + NADH → 8-methyl-decanoyl-ACP + NAD  (cytosol_0)
   Genes: TBepi4208_CDS_1929

143. 8-methyl-decanoyl-ACP:malonyl-[acyl-carrier-protein] C-acyltransferase (decarboxylating), EC 2.3.1.0
   8-methyl-decanoyl-ACP + H+ + Malonyl-acyl-carrierprotein- → ACP + CO2 + 10-methyl-3-oxo-dodecanoyl-ACP  (cytosol_0)
   Genes: TBepi4208_CDS_1190 and TBepi4208_CDS_1188

144. 10-methyl-3-oxo-dodecanoyl-ACP:NADP+ oxidoreductase, EC 1.1.1.0
   H+ + 10-methyl-3-oxo-dodecanoyl-ACP + NADPH ⇌ 10-methyl-3-hydroxy-dodecanoyl-ACP + NADP  (cytosol_0)
   Genes: TBepi4208_CDS_1930 or TBepi4208_CDS_1706 or TBepi4208_CDS_1208

145. MECDPDH
   H+ + 2-C-methyl-D-erythritol2-4-cyclodiphosphate + NADH → H2O + NAD + 1-Hydroxy-2-methyl-2-butenyl 4-diphosphate  (cytosol_0)
   Genes: TBepi4208_CDS_1527

146. guanylate kinase (GMP:dATP), EC 2.7.4.8
   GMP + dATP ⇌ dADP + GDP  (cytosol_0)
   Genes: TBepi4208_CDS_1052

147. Glycolate oxidase
   Ubiquinone-8 + Glycolate ⇌ Ubiquinol-8 + Glyoxalate  (cytosol_0)
   Genes: TBepi4208_CDS_1755 and unknown genes

148. aldehyde dehydrogenase (glyoxylate, NAD)
   H2O + Glyoxalate + NAD ⇌ 2 H+ + Oxalate + NADH  (cytosol_0)
   Genes: TBepi4208_CDS_1791 or TBepi4208_CDS_1038 or TBepi4208_CDS_1790 or TBepi4208_CDS_1288

149. palmitoyl-lipoteichoic acid synthesis (n=24), linked, N-acetylglucosamine substituted, EC 2.7.8.-
   Palmitoyllipoteichoic acid (n=24), linked, unsubstituted + 24 UDP-N-acetylglucosamine ⇌ 24 UDP + Palmitoyllipoteichoic acid (n=24), linked, N-acetyl-D-glucosamine  (cytosol_0)
   Genes: TBepi4208_CDS_1258

150. 1-hexadec-7-enoyl-sn-glycerol 3-phosphate O-acyltransferase (n-C16:1), EC 2.3.1.51
   Hexadecenoyl-ACP + 1-hexadec-9-enoyl-sn-glycerol 3-phosphate → ACP + 1,2-dihexadec-9-enoyl-sn-glycerol 3-phosphate  (cytosol_0)
   Genes: TBepi4208_CDS_1347 or TBepi4208_CDS_1172

151. CDP-diacylglycerol synthetase (n-C16:1), EC 2.7.7.41
   1,2-dihexadec-9-enoyl-sn-glycerol 3-phosphate + CTP ⇌ PPi + CDP-1,2-dihexadec-9-enoylglycerol  (cytosol_0)
   Genes: TBepi4208_CDS_1299

152. Ferredoxin:NADP+ oxidoreductase, EC 1.18.1.2
   H+ + NADP + Reducedferredoxin ⇌ Oxidizedferredoxin + NADPH  (cytosol_0)
   Genes: TBepi4208_CDS_1084

153. isotetradecanoyl-lipoteichoic acid synthesis (n=24), linked, N-acetylglucosamine substituted, EC 2.7.8.-
   Isotetradecanoyllipoteichoic acid (n=24), linked, unsubstituted + 24 UDP-N-acetylglucosamine ⇌ 24 UDP + Isotetradecanoyllipoteichoic acid (n=24), linked, N-acetyl-D-glucosamine  (cytosol_0)
   Genes: TBepi4208_CDS_1258

154. 5-methyl-trans-hex-2-enoyl-ACP:NAD+ oxidoreductase (A-specific), EC 1.3.1.0
   H+ + NADH + 5-methyl-trans-hex-2-enoyl-ACP → 5-methyl-hexanoyl-ACP + NAD  (cytosol_0)
   Genes: TBepi4208_CDS_1929

155. 5-methyl-hexanoyl-ACP:malonyl-[acyl-carrier-protein] C-acyltransferase (decarboxylating), EC 2.3.1.0
   H+ + 5-methyl-hexanoyl-ACP + Malonyl-acyl-carrierprotein- → ACP + CO2 + 7-methyl-3-oxo-octanoyl-ACP  (cytosol_0)
   Genes: TBepi4208_CDS_1190 and TBepi4208_CDS_1188

156. 7-methyl-3-oxo-octanoyl-ACP:NADP+ oxidoreductase, EC 1.1.1.0
   H+ + 7-methyl-3-oxo-octanoyl-ACP + NADPH ⇌ NADP + 7-methyl-3-hydroxy-octanoyl-ACP  (cytosol_0)
   Genes: TBepi4208_CDS_1930 or TBepi4208_CDS_1706 or TBepi4208_CDS_1208

157. 1-octadecanoyl-sn-glycerol 3-phosphate O-acyltransferase (n-C18:0), EC 2.3.1.51
   Octadecanoyl-ACP + 1-octadecanoyl-sn-glycerol 3-phosphate → ACP + 1,2-dioctadecanoyl-sn-glycerol 3-phosphate  (cytosol_0)
   Genes: TBepi4208_CDS_1347 or TBepi4208_CDS_1172

158. isoheptadecanoyl-lipoteichoic acid synthesis (n=24), linked, N-acetylglucosamine substituted, EC 2.7.8.-
   Isoheptadecanoyllipoteichoic acid (n=24), linked, unsubstituted + 24 UDP-N-acetylglucosamine ⇌ Isoheptadecanoyllipoteichoic acid (n=24), linked, N-acetyl-D-glucosamine + 24 UDP  (cytosol_0)
   Genes: TBepi4208_CDS_1258

159. 11-methyl-trans-dodec-2-enoyl-ACP:NAD+ oxidoreductase (A-specific), EC 1.3.1.0
   H+ + NADH + 11-methyl-trans-dodec-2-enoyl-ACP → NAD + 11-methyl-dodecanoyl-ACP  (cytosol_0)
   Genes: TBepi4208_CDS_1929

160. 11-methyl-dodecanoyl-ACP:malonyl-[acyl-carrier-protein] C-acyltransferase (decarboxylating), EC 2.3.1.0
   H+ + Malonyl-acyl-carrierprotein- + 11-methyl-dodecanoyl-ACP → 13-methyl-3-oxo-tetra-decanoyl-ACP + ACP + CO2  (cytosol_0)
   Genes: TBepi4208_CDS_1190 and TBepi4208_CDS_1188

161. 13-methyl-3-oxo-tetra-decanoyl-ACP:NADP+ oxidoreductase, EC 1.1.1.0
   13-methyl-3-oxo-tetra-decanoyl-ACP + H+ + NADPH ⇌ NADP + 13-methyl-3-hydroxy-tetra-decanoyl-ACP  (cytosol_0)
   Genes: TBepi4208_CDS_1930 or TBepi4208_CDS_1706 or TBepi4208_CDS_1208

162. aldehyde dehydrogenase (aminoacetaldehyde, NAD)
   H2O + NAD + Aminoacetaldehyde → 2 H+ + NADH + Glycine  (cytosol_0)
   Genes: TBepi4208_CDS_1791 or TBepi4208_CDS_1038 or TBepi4208_CDS_1790 or TBepi4208_CDS_1288

163. aminopeptidase
   gly-pro-L + H2O → H+ + L-Proline + Glycine  (cytosol_0)
   Genes: TBepi4208_CDS_1072 or (TBepi4208_CDS_1580 or TBepi4208_CDS_1003)

164. aminopeptidase, EC 3.4.13.18
   H2O + Ala-Leu → L-Leucine + L-Alanine  (cytosol_0)
   Genes: TBepi4208_CDS_1072 or (TBepi4208_CDS_1580 or TBepi4208_CDS_1003)

165. 8-methyl-trans-non-2-enoyl-ACP:NAD+ oxidoreductase (A-specific), EC 1.3.1.0
   8-methyl-trans-non-2-enoyl-ACP + H+ + NADH → 8-methyl-nonanoyl-ACP + NAD  (cytosol_0)
   Genes: TBepi4208_CDS_1929

166. 8-methyl-nonanoyl-ACP:malonyl-[acyl-carrier-protein] C-acyltransferase (decarboxylating), EC 2.3.1.0
   8-methyl-nonanoyl-ACP + H+ + Malonyl-acyl-carrierprotein- → ACP + 10-methyl-3-oxo-undecanoyl-ACP + CO2  (cytosol_0)
   Genes: TBepi4208_CDS_1190 and TBepi4208_CDS_1188

167. 10-methyl-3-oxo-undecanoyl-ACP:NADP+ oxidoreductase, EC 1.1.1.0
   H+ + 10-methyl-3-oxo-undecanoyl-ACP + NADPH ⇌ NADP + 10-methyl-3-hydroxy-undecanoyl-ACP  (cytosol_0)
   Genes: TBepi4208_CDS_1930 or TBepi4208_CDS_1706 or TBepi4208_CDS_1208

168. 14-methyl-trans-hexa-dec-2-enoyl-ACP:NAD+ oxidoreductase (A-specific), EC 1.3.1.0
   14-methyl-trans-hexa-dec-2-enoyl-ACP + H+ + NADH → 14-methyl-hexa-decanoyl-ACP + NAD  (cytosol_0)
   Genes: TBepi4208_CDS_1929

169. 1-tetradec-7-enoyl-sn-glycerol 3-phosphate O-acyltransferase (n-C14:1), EC 2.3.1.51
   Tetradecenoyl-ACP + 1-tetradec-7-enoyl-sn-glycerol 3-phosphate → ACP + 1,2-ditetradec-7-enoyl-sn-glycerol 3-phosphate  (cytosol_0)
   Genes: TBepi4208_CDS_1347 or TBepi4208_CDS_1172

170. CDP-diacylglycerol synthetase (n-C14:1), EC 2.7.7.41
   1,2-ditetradec-7-enoyl-sn-glycerol 3-phosphate + CTP ⇌ PPi + CDP-1,2-ditetradec-7-enoylglycerol  (cytosol_0)
   Genes: TBepi4208_CDS_1299

171. anteisopentadecanoyl-lipoteichoic acid synthesis (n=24), linked, N-acetylglucosamine substituted, EC 2.7.8.-
   Anteisopentadecanoyllipoteichoic acid (n=24), linked, unsubstituted + 24 UDP-N-acetylglucosamine ⇌ 24 UDP + Anteisopentadecanoyllipoteichoic acid (n=24), linked, N-acetyl-D-glucosamine  (cytosol_0)
   Genes: TBepi4208_CDS_1258

172. 14-methyl-trans-pentadec-2-enoyl-ACP:NAD+ oxidoreductase (A-specific), EC 1.3.1.0
   14-methyl-trans-pentadec-2-enoyl-ACP + H+ + NADH → 14-methyl-pentadecanoyl-ACP + NAD  (cytosol_0)
   Genes: TBepi4208_CDS_1929

173. 1-tetradecanoyl-sn-glycerol 3-phosphate O-acyltransferase (n-C14:0), EC 2.3.1.51
   1-tetradecanoyl-sn-glycerol 3-phosphate + Myristoyl-ACP → 1,2-ditetradecanoyl-sn-glycerol 3-phosphate + ACP  (cytosol_0)
   Genes: TBepi4208_CDS_1347 or TBepi4208_CDS_1172

174. isopentadecanoyl-lipoteichoic acid synthesis (n=24), linked, N-acetylglucosamine substituted, EC 2.7.8.-
   Isopentadecanoyllipoteichoic acid (n=24), linked, unsubstituted + 24 UDP-N-acetylglucosamine ⇌ Isopentadecanoyllipoteichoic acid (n=24), linked, N-acetyl-D-glucosamine + 24 UDP  (cytosol_0)
   Genes: TBepi4208_CDS_1258

175. Ferrocytochrome-c:oxygen oxidoreductase, EC 1.9.3.1
   4 H+ + 4 Cytochrome c2+ + O2 ⇌ 2 H2O + 4 Cytochrome c3+  (cytosol_0)
   Genes: (TBepi4208_CDS_1841 or TBepi4208_CDS_1569 or TBepi4208_CDS_1278) or (TBepi4208_CDS_1277 or TBepi4208_CDS_1840) or TBepi4208_CDS_1270

176. rxn04132
   H2O + 5-Hydroxyisourate → CO2 + (R)-Allantoin  (cytosol_0)
   Genes: unknown gene

177. rxn04133
   H2O + 5-Hydroxyisourate → Allantoin + CO2  (cytosol_0)
   Genes: unknown gene

178. EX H
   H+ ⇌ H_b  (extracellular_0)

179. fumarate reductase, EC 1.3.99.1
   Fumarate + Menaquinol 8 ⇌ Succinate + Menaquinone 8  (cytosol_0)
   Genes: (TBepi4208_CDS_2014 and TBepi4208_CDS_2015) or TBepi4208_CDS_2015

180. fumarate reductase, EC 1.3.99.1
   Fumarate + 2-Demethylmenaquinol 8 ⇌ Succinate + 2-Demethylmenaquinone 8  (cytosol_0)
   Genes: (TBepi4208_CDS_2014 and TBepi4208_CDS_2015) or TBepi4208_CDS_2015

181. Glycolate oxidase
   2-Demethylmenaquinone 8 + Glycolate → Glyoxalate + 2-Demethylmenaquinol 8  (cytosol_0)
   Genes: TBepi4208_CDS_1755 and unknown genes

182. NADH dehydrogenase (demethylmenaquinone-8 & 0 protons), EC 1.6.5.3
   H+ + NADH + 2-Demethylmenaquinone 8 → NAD + 2-Demethylmenaquinol 8  (cytosol_0)
   Genes: TBepi4208_CDS_1529

183. NADH dehydrogenase (menaquinone-8 & 0 protons), EC 1.6.5.3
   H+ + NADH + Menaquinone 8 → NAD + Menaquinol 8  (cytosol_0)
   Genes: TBepi4208_CDS_1529

184. L-Lactate dehydrogenase (menaquinone), EC 1.1.2.3
   L-Lactate + Menaquinone 8 → Pyruvate + Menaquinol 8  (cytosol_0)
   Genes: TBepi4208_CDS_1025 or TBepi4208_CDS_1707

185. Glycolate oxidase
   Menaquinone 8 + Glycolate → Glyoxalate + Menaquinol 8  (cytosol_0)
   Genes: TBepi4208_CDS_1755 and unknown genes

186. dihydroorotic acid (menaquinone-8), EC 1.3.3.1
   S-Dihydroorotate + Menaquinone 8 → Orotate + Menaquinol 8  (cytosol_0)
   Genes: TBepi4208_CDS_1049 and TBepi4208_CDS_1050

187. Acetyl-CoA:carbon-dioxide ligase (ADP-forming), EC 6.4.1.2
   Carboxybiotin-carboxyl-carrier protein + Acetyl-CoA → Holo-[carboxylase] + Malonyl-CoA  (cytosol_0)
   Genes: TBepi4208_CDS_1798 and TBepi4208_CDS_1798

188. biotin-carboxyl-carrier-protein:carbon-dioxide ligase (ADP-forming), EC 6.3.4.14
   ATP + Holo-[carboxylase] + H2CO3 ⇌ H+ + Phosphate + Carboxybiotin-carboxyl-carrier protein + ADP  (cytosol_0)
   Genes: TBepi4208_CDS_1795 and TBepi4208_CDS_1795 and unknown genes